Pathway: Valine, leucine and isoleucine biosynthesis - Saccharolobus islandicus M.14.25
KEGG pathway sia00290
Organism: Saccharolobus islandicus M.14.25 (Prokaryotes > Archaea > Thermoproteota > Saccharolobus)
The steps and any description are KEGG's general ones. This genome's genes are matched to them by orthology.
Class: Metabolism > Amino acid metabolism

Leucine biosynthesis, 2-oxoisovalerate => 2-oxoisocaproate (module M00432, complete in this genome):
Step 1: 3-Methyl-2-oxobutanoic acid + Acetyl-CoA => alpha-Isopropylmalate. alpha-Isopropylmalate + CoA <=> Acetyl-CoA + 3-Methyl-2-oxobutanoic acid + H2O (R01213, EC 2.3.3.13). Catalysed by 2-isopropylmalate synthase: M1425_0200, M1425_1245, M1425_1999.
Step 2: alpha-Isopropylmalate <=> (2R,3S)-3-Isopropylmalate. alpha-Isopropylmalate <=> 2-Isopropylmaleate + H2O (R03968, EC 4.2.1.33). Catalysed by 3-isopropylmalate/(R)-2-methylmalate dehydratase large subunit: M1425_0259; 3-isopropylmalate/(R)-2-methylmalate dehydratase small subunit: M1425_0258. Then: (2R,3S)-3-Isopropylmalate <=> 2-Isopropylmaleate + H2O (R04001, EC 4.2.1.33). Catalysed by 3-isopropylmalate/(R)-2-methylmalate dehydratase large subunit: M1425_0259; 3-isopropylmalate/(R)-2-methylmalate dehydratase small subunit: M1425_0258.
Step 3: (2R,3S)-3-Isopropylmalate => 4-Methyl-2-oxopentanoate. (2R,3S)-3-Isopropylmalate + NAD+ <=> (2S)-2-Isopropyl-3-oxosuccinate + NADH + H+ (R04426, EC 1.1.1.85). Catalysed by 3-isopropylmalate dehydrogenase: M1425_1417. Then: 4-Methyl-2-oxopentanoate + CO2 <=> (2S)-2-Isopropyl-3-oxosuccinate (R01652). Non-enzymatic.

Valine/isoleucine biosynthesis, pyruvate => valine / 2-oxobutanoate => isoleucine (module M00019, partly present):
Step 1: Pyruvate => (S)-2-Acetolactate. (S)-2-Acetolactate + CO2 <=> 2 Pyruvate (R00226, EC 2.2.1.6). Catalysed by acetolactate synthase I/II/III large subunit: M1425_1553, M1425_2150.
Step 2: (S)-2-Acetolactate <=> 3-Hydroxy-3-methyl-2-oxobutanoic acid (R05071, EC 1.1.1.86). Catalysed by ketol-acid reductoisomerase: M1425_0953, M1425_1555.
Step 3: 3-Hydroxy-3-methyl-2-oxobutanoic acid <=> (R)-2,3-Dihydroxy-3-methylbutanoate. (R)-2,3-Dihydroxy-3-methylbutanoate + NADP+ <=> 3-Hydroxy-3-methyl-2-oxobutanoic acid + NADPH + H+ (R04440, EC 1.1.1.86). Catalysed by ketol-acid reductoisomerase: M1425_0953, M1425_1555.
* Alternative to steps 2-3: (S)-2-Acetolactate => (R)-2,3-Dihydroxy-3-methylbutanoate. (R)-2,3-Dihydroxy-3-methylbutanoate + NADP+ <=> (S)-2-Acetolactate + NADPH + H+ (R04439, EC 1.1.1.86). Catalysed by ketol-acid reductoisomerase: M1425_0953, M1425_1555.
Step 4: (R)-2,3-Dihydroxy-3-methylbutanoate => 3-Methyl-2-oxobutanoic acid. (R)-2,3-Dihydroxy-3-methylbutanoate <=> 3-Methyl-2-oxobutanoic acid + H2O (R04441, EC 4.2.1.9). Catalysed by dihydroxy-acid dehydratase: M1425_2257.
Step 5: 3-Methyl-2-oxobutanoic acid => L-Valine. Reaction R01214. No gene is listed for this step.
Step 6: New starting compound: 2-Oxobutanoate => (S)-2-Aceto-2-hydroxybutanoate. Pyruvate + 2-Oxobutanoate <=> (S)-2-Aceto-2-hydroxybutanoate + CO2 (R08648, EC 2.2.1.6). Catalysed by acetolactate synthase I/II/III large subunit: M1425_1553, M1425_2150.
Step 7: (S)-2-Aceto-2-hydroxybutanoate <=> (R)-3-Hydroxy-3-methyl-2-oxopentanoate (R05069, EC 1.1.1.86). Catalysed by ketol-acid reductoisomerase: M1425_0953, M1425_1555.
Step 8: (R)-3-Hydroxy-3-methyl-2-oxopentanoate <=> (R)-2,3-Dihydroxy-3-methylpentanoate. (R)-2,3-Dihydroxy-3-methylpentanoate + NADP+ <=> (R)-3-Hydroxy-3-methyl-2-oxopentanoate + NADPH + H+ (R05068, EC 1.1.1.86). Catalysed by ketol-acid reductoisomerase: M1425_0953, M1425_1555.
Step 9: (R)-2,3-Dihydroxy-3-methylpentanoate => (S)-3-Methyl-2-oxopentanoic acid. (R)-2,3-Dihydroxy-3-methylpentanoate <=> (S)-3-Methyl-2-oxopentanoic acid + H2O (R05070, EC 4.2.1.9). Catalysed by dihydroxy-acid dehydratase: M1425_2257.
Step 10: (S)-3-Methyl-2-oxopentanoic acid => L-Isoleucine. Reaction R02199. No gene is listed for this step.

Isoleucine biosynthesis, pyruvate => 2-oxobutanoate (module M00535, partly present):
Step 1: Pyruvate => (R)-2-Methylmalate. Reaction R07399. No gene is listed for this step.
Step 2: (R)-2-Methylmalate => 2-Methylmaleate. (R)-2-Methylmalate <=> 2-Methylmaleate + H2O (R03896, EC 4.2.1.35). Catalysed by 3-isopropylmalate/(R)-2-methylmalate dehydratase large subunit: M1425_0259; 3-isopropylmalate/(R)-2-methylmalate dehydratase small subunit: M1425_0258.
Step 3: 2-Methylmaleate => D-erythro-3-Methylmalate. 2-Methylmaleate + H2O <=> D-erythro-3-Methylmalate (R03898, EC 4.2.1.35). Catalysed by 3-isopropylmalate/(R)-2-methylmalate dehydratase large subunit: M1425_0259; 3-isopropylmalate/(R)-2-methylmalate dehydratase small subunit: M1425_0258.
Step 4: D-erythro-3-Methylmalate => 2-Oxobutanoate. 2-Oxobutanoate + CO2 + NADH + H+ <=> D-erythro-3-Methylmalate + NAD+ (R00994, EC 1.1.1.85). Catalysed by 3-isopropylmalate dehydrogenase: M1425_1417.

Further reactions:
* L-Threonine => 2-Oxobutanoate. L-Threonine <=> 2-Oxobutanoate + Ammonia (R00996, EC 4.3.1.19). Catalysed by threonine dehydratase: M1425_1892.

Modules complete in this genome:
* Leucine biosynthesis, 2-oxoisovalerate => 2-oxoisocaproate (M00432)
